Lactobacillus plantarum strain RI-393 (Tjmoutinho/Lactobacillus): Thiamine metabolism
Organism: Lactiplantibacillus plantarum
8 reactions and 7 genes.
The model file names no subsystems; reactions are grouped by the subsystem or pathway that their identifiers have in BiGG, VMH, KEGG or MetaCyc, so a group may be only a fragment of its pathway.

- ATP + Thiamin <-> AMP + TPP + H+ in the cytosol. ATP:thiamine diphosphotransferase (EC 2.7.6.2), encoded by 1590_._620_._peg_._1960.
- ATP + H+ + Thiamine phosphate <-> ADP + TPP in the cytosol. ATP:thiamin-phosphate phosphotransferase (EC 2.7.4.16), encoded by 1590_._620_._peg_._2270.
- H2O + Thiamin -> H+ + Toxopyrimidine + 4-Methyl-5--2-hydroxyethyl-thiazole in the cytosol. Thiamin hydrolase (EC 3.5.99.2), encoded by 1590_._620_._peg_._673.
- ATP + Toxopyrimidine <-> ADP + H+ + 4-Amino-5-phosphomethyl-2-methylpyrimidine in the cytosol. ATP:4-amino-5-hydroxymethyl-2-methylpyrimidine 5-phosphotransferase (EC 2.7.1.49), encoded by 1590_._620_._peg_._773.
- ATP + H+ + 4-Amino-5-phosphomethyl-2-methylpyrimidine <-> ADP + 4-Amino-2-methyl-5-diphosphomethylpyrimidine in the cytosol. ATP:4-amino-2-methyl-5-phosphomethylpyrimidine phosphotransferase (EC 2.7.4.7), encoded by 1590_._620_._peg_._773.
- 4-Methyl-5--2-phosphoethyl-thiazole + 4-Amino-2-methyl-5-diphosphomethylpyrimidine <-> PPi + Thiamine phosphate in the cytosol. 2-methyl-4-amino-5-hydroxymethylpyrimidine-diphosphate:4-methyl-5-(2-phosphoethyl)-thiazole 2-methyl-4-aminopyridine-5-methenyltransferase (EC 2.5.1.3), encoded by 1590_._620_._peg_._772.
- ATP + 4-Methyl-5--2-hydroxyethyl-thiazole <-> ADP + H+ + 4-Methyl-5--2-phosphoethyl-thiazole in the cytosol. ATP:4-methyl-5-(2-hydroxyethyl)-thiazole 2-phosphotransferase (EC 2.7.1.50), encoded by 1590_._620_._peg_._774.
- Pyruvate + H+ + Glyceraldehyde3-phosphate -> CO2 + 1-deoxy-D-xylulose5-phosphate in the cytosol. 1-Deoxy-D-xylulose-5-phosphate pyruvate-lyase (carboxylating) (EC 2.2.1.7), encoded by 1590_._620_._peg_._3074.

Genes: 1590_._620_._peg_._772, 1590_._620_._peg_._773, 1590_._620_._peg_._1960, 1590_._620_._peg_._673, 1590_._620_._peg_._3074, 1590_._620_._peg_._774, 1590_._620_._peg_._2270